Miscellaneous in Lactobacillus johnsonii pf01
Subsystem of AGORA2 Lactobacillus johnsonii pf01, a genome-scale metabolic model of Lactobacillus johnsonii pf01, version 2.01. It holds 11 reactions and 15 genes.
Reactions are grouped by the subsystem they have in other AGORA2 strains.

1. Amide hydrolase
   Amide + H2O <=> R total + Ammonium  (cytoplasm)
   Genes: PF01_RS03325 or PF01_RS02515 or PF01_RS07700 or WP_004897162.1 or bsh [WP_004897359.1]

2. D-Glyceraldehyde 3-phosphate phosphatase
   L-arginine + Glyceraldehyde 3-phosphate <=> H+ + L-N2-(2-Carboxyethyl)arginine + phosphate  (cytoplasm)
   Genes: PF01_RS08585 or WP_004898763.1

3. Carboxylic Acid Dissociation, EC 4.2.1.1
   CO2 + H2O <=> H+ + Bicarbonate  (cytoplasm)

4. alcohol:NAD+ oxidoreductase
   2-Hydroxymethylnaphthalene + NAD+ <=> 2-Naphthaldehyde + H+ + NADH  (cytoplasm)
   Genes: PF01_RS06025

5. alcohol:NAD+ oxidoreductase
   1-Hydroxymethylnaphthalene + NAD+ <=> 1-Naphthaldehyde + H+ + NADH  (cytoplasm)
   Genes: PF01_RS06025

6. Orthophosphoric-monoester phosphohydrolase (alkaline optimum)
   H2O + Phosphate monoester <=> H+ + alcohol + phosphate  (cytoplasm)
   Genes: WP_004897764.1

7. primary_alcohol:NAD+ oxidoreductase
   Primary alcohol + NAD+ <=> Aldehyde + H+ + NADH  (cytoplasm)
   Genes: PF01_RS06025

8. [Acetyl-CoA carboxylase] phosphate phosphohydrolase
   [Acetyl-CoA carboxylase] phosphate + H2O <=> [Acetyl-CoA carboxylase] + H+ + phosphate  (cytoplasm)
   Genes: WP_004898086.1 or H0I41_RS08555 [WP_004898034.1] or WP_004897546.1 or H0I41_RS00725 [WP_004896112.1]

9. Secondary_alcohol:NAD+ oxidoreductase
   Secondary alcohol + NAD+ <=> H+ + Ketone + NADH  (cytoplasm)
   Genes: PF01_RS06025

10. CTP:D-Tagatose 6-Phosphate 1-Phosphotransferase
   D-tagatofuranose 6-phosphate(2-) + CTP <=> D-tagatofuranose 1,6-bisphosphate(4-) + CDP + H+  (cytoplasm)
   Genes: PF01_RS07180 or PF01_RS07185

11. ITP:D-Tagatose 6-Phosphate 1-Phosphotransferase
   D-tagatofuranose 6-phosphate(2-) + ITP(3-) <=> D-tagatofuranose 1,6-bisphosphate(4-) + H+ + IDP(3-)  (cytoplasm)
   Genes: PF01_RS07180 or PF01_RS07185

Genes: PF01_RS03325, PF01_RS02515, PF01_RS07700, WP_004897162.1, bsh, PF01_RS08585, WP_004898763.1, PF01_RS06025, WP_004897764.1, WP_004898086.1, H0I41_RS08555, WP_004897546.1, H0I41_RS00725, PF01_RS07180, PF01_RS07185